Path2Models BMID000000141678: beta-Alanine metabolism
Organism: Rhodopseudomonas palustris (strain DX-1)
7 reactions and 14 genes.
The model assigns no subsystems; reactions are grouped by the KEGG pathway of their KEGG reaction, so a group may be only a fragment of its pathway. Arrows are two-way because the pipeline did not curate directions.

1. 3-Hydroxypropionyl-CoA hydro-lyase, EC 4.2.1.116, 4.2.1.17
   H2O + acryloyl-CoA(4-) <=> 3-hydroxypropanoyl-CoA(4-)  (intracellular)
   Genes: Rpdx1_0220 or Rpdx1_0979 or Rpdx1_1929 or Rpdx1_3713 or Rpdx1_4136 or Rpdx1_4210
   KEGG R03045

2. malonyl-CoA carboxy-lyase (acetyl-CoA-forming), EC 4.1.1.9
   H(+) + malonyl-CoA(5-) <=> CO(2) + acetyl-CoA(4-)  (intracellular)
   Genes: Rpdx1_0641
   KEGG R00233

3. 3-Oxopropanoate:NAD+ oxidoreductase (decarboxylating, CoA-acetylating), EC 1.2.1.-, 1.2.1.18, 1.2.1.27
   CoA + 3-oxopropanoate + NAD(+) <=> NADH(2-) + CO(2) + acetyl-CoA(4-)  (intracellular)
   Genes: Rpdx1_1925 or MetaCyc_GHQR_1948_MONOMER
   KEGG R00705

4. 3-Oxopropanoate:NADP+ oxidoreductase (decarboxylating, CoA-acetylating), EC 1.2.1.-, 1.2.1.18
   CO(2) + acetyl-CoA(4-) + NADPH <=> CoA + 3-oxopropanoate + NADP(+)  (intracellular)
   Genes: Rpdx1_1925
   KEGG R00706

5. L-Alanine:3-oxopropanoate aminotransferase, EC 2.6.1.18
   3-oxopropanoate + L-alanine zwitterion <=> beta-alanine zwitterion + pyruvate  (intracellular)
   Genes: Rpdx1_1349 or MetaCyc_GHQR_1364_MONOMER
   KEGG R00907

6. (R)-Pantoate:beta-alanine ligase (AMP-forming), EC 6.3.2.1
   H(+) + diphosphate(3-) + AMP + (R)-pantothenate <=> beta-alanine zwitterion + ATP + (R)-pantoate  (intracellular)
   Genes: Rpdx1_2270 or MetaCyc_GHQR_2301_MONOMER
   KEGG R02473

7. beta-alanine:2-oxoglutarate aminotransferase, EC 2.6.1.19, 2.6.1.55
   3-oxopropanoate + L-glutamate <=> beta-alanine zwitterion + 2-oxoglutarate  (intracellular)
   Genes: Rpdx1_1349 or MetaCyc_GHQR_2471_MONOMER
   KEGG R00908